A KEGG organism pathway
Organism: Arcobacter nitrofigilis (Prokaryotes > Bacteria > Campylobacterota > Arcobacter) (part 2 of 7)
Derived from the reference map by orthology, which does not show that the pathway is active here.

Reaction sequence 8
5. New starting compound: CDP <=> dCDP. dCDP + Thioredoxin disulfide + H2O <=> Thioredoxin + CDP (R02024, EC 1.17.4.1). Catalysed by ribonucleoside-diphosphate reductase alpha chain: Arnit_0090; ribonucleoside-diphosphate reductase beta chain: Arnit_0091.
6. dCDP <=> dCTP. ATP + dCDP <=> ADP + dCTP (R02326, EC 2.7.4.6). Catalysed by nucleoside-diphosphate kinase: Arnit_2748.
7. New starting compound: UDP <=> dUDP. dUDP + Thioredoxin disulfide + H2O <=> Thioredoxin + UDP (R02018, EC 1.17.4.1). Catalysed by ribonucleoside-diphosphate reductase alpha chain: Arnit_0090; ribonucleoside-diphosphate reductase beta chain: Arnit_0091.
8. dUDP <=> dUTP. ATP + dUDP <=> ADP + dUTP (R02331, EC 2.7.4.6). Catalysed by nucleoside-diphosphate kinase: Arnit_2748.

Reaction sequence 9
1. Oxaloacetate <=> Phosphoenolpyruvate. ATP + Oxaloacetate <=> ADP + Phosphoenolpyruvate + CO2 (R00341, EC 4.1.1.49). Catalysed by phosphoenolpyruvate carboxykinase (ATP): Arnit_1711.
2. Phosphoenolpyruvate <=> 2-Phospho-D-glycerate. 2-Phospho-D-glycerate <=> Phosphoenolpyruvate + H2O (R00658, EC 4.2.1.11). Catalysed by enolase 1/2/3: Arnit_2956.
3. 2-Phospho-D-glycerate <=> 3-Phospho-D-glycerate (R01518, EC 5.4.2.12). Catalysed by 2,3-bisphosphoglycerate-independent phosphoglycerate mutase: Arnit_2628.
4. 3-Phospho-D-glycerate <=> 3-Phospho-D-glyceroyl phosphate. ATP + 3-Phospho-D-glycerate <=> ADP + 3-Phospho-D-glyceroyl phosphate (R01512, EC 2.7.2.3). Catalysed by phosphoglycerate kinase: Arnit_0423.
5. 3-Phospho-D-glyceroyl phosphate <=> D-Glyceraldehyde 3-phosphate. D-Glyceraldehyde 3-phosphate + Orthophosphate + NAD+ <=> 3-Phospho-D-glyceroyl phosphate + NADH + H+ (R01061, EC 1.2.1.12). Catalysed by glyceraldehyde 3-phosphate dehydrogenase (phosphorylating): Arnit_0422.
6. D-Glyceraldehyde 3-phosphate <=> Glycerone phosphate (R01015, EC 5.3.1.1). Catalysed by triosephosphate isomerase (TIM): Arnit_0424.
7. Glycerone phosphate + D-Glyceraldehyde 3-phosphate <=> D-Fructose 1,6-bisphosphate. D-Fructose 1,6-bisphosphate <=> Glycerone phosphate + D-Glyceraldehyde 3-phosphate (R01068, EC 4.1.2.13). Catalysed by fructose-bisphosphate aldolase, class II: Arnit_0611.
8. D-Fructose 1,6-bisphosphate <=> D-Fructose 6-phosphate. D-Fructose 1,6-bisphosphate + H2O <=> D-Fructose 6-phosphate + Orthophosphate (R00762, EC 3.1.3.11). Catalysed by fructose-1,6-bisphosphatase I: Arnit_1720.

Reaction sequence 10
1. GTP <=> Formamidopyrimidine nucleoside triphosphate. GTP + H2O <=> Formamidopyrimidine nucleoside triphosphate (R00428, EC 3.5.4.16). Catalysed by GTP cyclohydrolase IA: Arnit_2411; GTP cyclohydrolase I: Arnit_2516.
2. Formamidopyrimidine nucleoside triphosphate <=> 2,5-Diaminopyrimidine nucleoside triphosphate. Formamidopyrimidine nucleoside triphosphate + H2O <=> 2,5-Diaminopyrimidine nucleoside triphosphate + Formate (R05046, EC 3.5.4.16). Catalysed by GTP cyclohydrolase IA: Arnit_2411; GTP cyclohydrolase I: Arnit_2516.
3. 2,5-Diaminopyrimidine nucleoside triphosphate <=> 2,5-Diamino-6-(5'-triphosphoryl-3',4'-trihydroxy-2'-oxopentyl)-amino-4-oxopyrimidine (R05048, EC 3.5.4.16). Catalysed by GTP cyclohydrolase IA: Arnit_2411; GTP cyclohydrolase I: Arnit_2516.
4. 2,5-Diamino-6-(5'-triphosphoryl-3',4'-trihydroxy-2'-oxopentyl)-amino-4-oxopyrimidine <=> 7,8-Dihydroneopterin 3'-triphosphate. 7,8-Dihydroneopterin 3'-triphosphate + H2O <=> 2,5-Diamino-6-(5'-triphosphoryl-3',4'-trihydroxy-2'-oxopentyl)-amino-4-oxopyrimidine (R04639, EC 3.5.4.16). Catalysed by GTP cyclohydrolase IA: Arnit_2411; GTP cyclohydrolase I: Arnit_2516.
5. 7,8-Dihydroneopterin 3'-triphosphate <=> 6-Carboxy-5,6,7,8-tetrahydropterin. 7,8-Dihydroneopterin 3'-triphosphate + H2O <=> 6-Carboxy-5,6,7,8-tetrahydropterin + Acetaldehyde + Triphosphate (R09959, EC 4.1.2.50). Catalysed by 6-pyruvoyltetrahydropterin/6-carboxytetrahydropterin synthase: Arnit_0499.
6. 6-Carboxy-5,6,7,8-tetrahydropterin <=> 7-Carboxy-7-carbaguanine. 6-Carboxy-5,6,7,8-tetrahydropterin <=> 7-Carboxy-7-carbaguanine + Ammonia (R10002, EC 4.3.99.3). Catalysed by 7-carboxy-7-deazaguanine synthase: Arnit_0498.
7. 7-Carboxy-7-carbaguanine <=> 7-Cyano-7-carbaguanine. 2 ATP + Ammonia + 7-Carboxy-7-carbaguanine <=> 2 AMP + 2 Diphosphate + 7-Cyano-7-carbaguanine (R09978, EC 6.3.4.20). Catalysed by 7-cyano-7-deazaguanine synthase: Arnit_0500.
8. 7-Cyano-7-carbaguanine <=> 7-Aminomethyl-7-carbaguanine. 7-Aminomethyl-7-carbaguanine + 2 NADP+ <=> 7-Cyano-7-carbaguanine + 2 NADPH + 2 H+ (R07605, EC 1.7.1.13). Catalysed by 7-cyano-7-deazaguanine reductase: Arnit_0020.

Reaction sequence 11
1. Phosphoenolpyruvate + D-Erythrose 4-phosphate <=> 2-Dehydro-3-deoxy-D-arabino-heptonate 7-phosphate. Phosphoenolpyruvate + D-Erythrose 4-phosphate + H2O <=> 2-Dehydro-3-deoxy-D-arabino-heptonate 7-phosphate + Orthophosphate (R01826, EC 2.5.1.54). Catalysed by 3-deoxy-7-phosphoheptulonate synthase: Arnit_2856.
2. 2-Dehydro-3-deoxy-D-arabino-heptonate 7-phosphate <=> 3-Dehydroquinate. 2-Dehydro-3-deoxy-D-arabino-heptonate 7-phosphate <=> 3-Dehydroquinate + Orthophosphate (R03083, EC 4.2.3.4). Catalysed by 3-dehydroquinate synthase: Arnit_1551.
3. 3-Dehydroquinate <=> 3-Dehydroshikimate. 3-Dehydroquinate <=> 3-Dehydroshikimate + H2O (R03084, EC 4.2.1.10). Catalysed by 3-dehydroquinate dehydratase II: Arnit_0751.
4. 3-Dehydroshikimate <=> Shikimate. Shikimate + NADP+ <=> 3-Dehydroshikimate + NADPH + H+ (R02413, EC 1.1.1.25). Catalysed by shikimate dehydrogenase: Arnit_1865.
5. Shikimate <=> Shikimate 3-phosphate. ATP + Shikimate <=> ADP + Shikimate 3-phosphate (R02412, EC 2.7.1.71). Catalysed by shikimate kinase: Arnit_0642.
6. Shikimate 3-phosphate <=> 5-O-(1-Carboxyvinyl)-3-phosphoshikimate. Phosphoenolpyruvate + Shikimate 3-phosphate <=> Orthophosphate + 5-O-(1-Carboxyvinyl)-3-phosphoshikimate (R03460, EC 2.5.1.19). Catalysed by 3-phosphoshikimate 1-carboxyvinyltransferase: Arnit_0490.
7. 5-O-(1-Carboxyvinyl)-3-phosphoshikimate <=> Chorismate. 5-O-(1-Carboxyvinyl)-3-phosphoshikimate <=> Chorismate + Orthophosphate (R01714, EC 4.2.3.5). Catalysed by chorismate synthase: Arnit_2363.

Reaction sequence 12
1. Oxaloacetate + Acetyl-CoA <=> Citrate. Citrate + CoA <=> Acetyl-CoA + H2O + Oxaloacetate (R00351, EC 2.3.3.1, 2.3.3.5). Catalysed by citrate synthase: Arnit_2657; 2-methylcitrate synthase: Arnit_2728.
2. Citrate <=> Isocitrate. Citrate <=> cis-Aconitate + H2O (R01325, EC 4.2.1.3). Catalysed by aconitate hydratase: Arnit_1972; aconitate hydratase 2 / 2-methylisocitrate dehydratase: Arnit_1350. Then: Isocitrate <=> cis-Aconitate + H2O (R01900, EC 4.2.1.3). Catalysed by aconitate hydratase: Arnit_1972; aconitate hydratase 2 / 2-methylisocitrate dehydratase: Arnit_1350. Alternatively: Citrate <=> Isocitrate (R01324, EC 4.2.1.3). Catalysed by aconitate hydratase: Arnit_1972; aconitate hydratase 2 / 2-methylisocitrate dehydratase: Arnit_1350.
3. Isocitrate <=> 2-Oxoglutarate. Isocitrate + NADP+ <=> Oxalosuccinate + NADPH + H+ (R01899, EC 1.1.1.42). Catalysed by isocitrate dehydrogenase: Arnit_1921. Then: Oxalosuccinate <=> 2-Oxoglutarate + CO2 (R00268, EC 1.1.1.42). Catalysed by isocitrate dehydrogenase: Arnit_1921. Alternatively: Isocitrate + NADP+ <=> 2-Oxoglutarate + CO2 + NADPH + H+ (R00267, EC 1.1.1.42). Catalysed by isocitrate dehydrogenase: Arnit_1921.

Reaction sequence 13
1. D-Fructose 6-phosphate <=> D-Glucosamine 6-phosphate. L-Glutamine + D-Fructose 6-phosphate <=> L-Glutamate + D-Glucosamine 6-phosphate (R00768, EC 2.6.1.16). Catalysed by glutamine---fructose-6-phosphate transaminase (isomerizing): Arnit_0700.
2. D-Glucosamine 6-phosphate <=> alpha-D-Glucosamine 1-phosphate. alpha-D-Glucosamine 1-phosphate <=> D-Glucosamine 6-phosphate (R02060, EC 5.4.2.10). Catalysed by phosphoglucosamine mutase: Arnit_0299.
3. alpha-D-Glucosamine 1-phosphate <=> N-Acetyl-alpha-D-glucosamine 1-phosphate. Acetyl-CoA + alpha-D-Glucosamine 1-phosphate <=> CoA + N-Acetyl-alpha-D-glucosamine 1-phosphate (R05332, EC 2.3.1.157). Catalysed by bifunctional UDP-N-acetylglucosamine pyrophosphorylase / glucosamine-1-phosphate N-acetyltransferase: Arnit_2916.
4. N-Acetyl-alpha-D-glucosamine 1-phosphate <=> UDP-N-acetyl-alpha-D-glucosamine. UTP + N-Acetyl-alpha-D-glucosamine 1-phosphate <=> Diphosphate + UDP-N-acetyl-alpha-D-glucosamine (R00416, EC 2.7.7.23). Catalysed by bifunctional UDP-N-acetylglucosamine pyrophosphorylase / glucosamine-1-phosphate N-acetyltransferase: Arnit_2916.
5. UDP-N-acetyl-alpha-D-glucosamine <=> UDP-N-acetyl-3-(1-carboxyvinyl)-D-glucosamine. Phosphoenolpyruvate + UDP-N-acetyl-alpha-D-glucosamine <=> UDP-N-acetyl-3-(1-carboxyvinyl)-D-glucosamine + Orthophosphate (R00660, EC 2.5.1.7). Catalysed by UDP-N-acetylglucosamine 1-carboxyvinyltransferase: Arnit_2294.
6. UDP-N-acetyl-3-(1-carboxyvinyl)-D-glucosamine <=> UDP-N-acetylmuramate. UDP-N-acetylmuramate + NAD+ <=> UDP-N-acetyl-3-(1-carboxyvinyl)-D-glucosamine + NADH + H+ (R03191, EC 1.3.1.98). Catalysed by UDP-N-acetylmuramate dehydrogenase: Arnit_2963. Alternatively: UDP-N-acetylmuramate + NADP+ <=> UDP-N-acetyl-3-(1-carboxyvinyl)-D-glucosamine + NADPH + H+ (R03192, EC 1.3.1.98). Catalysed by UDP-N-acetylmuramate dehydrogenase: Arnit_2963.

Reaction sequence 14
1. Chorismate <=> Anthranilate. Chorismate + Ammonia <=> Anthranilate + Pyruvate + H2O (R00985, EC 4.1.3.27). Catalysed by anthranilate synthase component I: Arnit_0924; anthranilate synthase component II: Arnit_2645. Alternatively: Chorismate + L-Glutamine <=> Anthranilate + Pyruvate + L-Glutamate (R00986, EC 4.1.3.27). Catalysed by anthranilate synthase component I: Arnit_0924; anthranilate synthase component II: Arnit_2645.
2. Anthranilate <=> N-(5-Phospho-D-ribosyl)anthranilate. N-(5-Phospho-D-ribosyl)anthranilate + Diphosphate <=> Anthranilate + 5-Phospho-alpha-D-ribose 1-diphosphate (R01073, EC 2.4.2.18). Catalysed by anthranilate phosphoribosyltransferase: Arnit_1652.
3. N-(5-Phospho-D-ribosyl)anthranilate <=> 1-(2-Carboxyphenylamino)-1-deoxy-D-ribulose 5-phosphate (R03509, EC 5.3.1.24). Catalysed by phosphoribosylanthranilate isomerase: Arnit_2159.
4. 1-(2-Carboxyphenylamino)-1-deoxy-D-ribulose 5-phosphate <=> Indoleglycerol phosphate. 1-(2-Carboxyphenylamino)-1-deoxy-D-ribulose 5-phosphate <=> Indoleglycerol phosphate + CO2 + H2O (R03508, EC 4.1.1.48). Catalysed by indole-3-glycerol phosphate synthase: Arnit_2135.
5. Indoleglycerol phosphate <=> L-Tryptophan. L-Serine + Indoleglycerol phosphate <=> L-Tryptophan + D-Glyceraldehyde 3-phosphate + H2O (R02722, EC 4.2.1.20). Catalysed by tryptophan synthase alpha chain: Arnit_2452; tryptophan synthase beta chain: Arnit_0942, Arnit_1633.

Reaction sequence 15
1. L-Glutamate <=> N-Acetyl-L-glutamate. Acetyl-CoA + L-Glutamate <=> CoA + N-Acetyl-L-glutamate (R00259, EC 2.3.1.1). Catalysed by amino-acid N-acetyltransferase: Arnit_1950; glutamate N-acetyltransferase / amino-acid N-acetyltransferase: Arnit_2235.
2. N-Acetyl-L-glutamate <=> N-Acetyl-L-glutamate 5-phosphate. ATP + N-Acetyl-L-glutamate <=> ADP + N-Acetyl-L-glutamate 5-phosphate (R02649, EC 2.7.2.8). Catalysed by acetylglutamate kinase: Arnit_0511.
3. N-Acetyl-L-glutamate 5-phosphate <=> N-Acetyl-L-glutamate 5-semialdehyde. N-Acetyl-L-glutamate 5-semialdehyde + Orthophosphate + NADP+ <=> N-Acetyl-L-glutamate 5-phosphate + NADPH + H+ (R03443, EC 1.2.1.38). Catalysed by N-acetyl-gamma-glutamyl-phosphate reductase: Arnit_1191.
4. N-Acetyl-L-glutamate 5-semialdehyde <=> N-Acetylornithine. N-Acetylornithine + 2-Oxoglutarate <=> N-Acetyl-L-glutamate 5-semialdehyde + L-Glutamate (R02283, EC 2.6.1.11). Catalysed by acetylornithine/N-succinyldiaminopimelate aminotransferase: Arnit_2762.
5. N-Acetylornithine <=> L-Ornithine. N-Acetylornithine + L-Glutamate <=> L-Ornithine + N-Acetyl-L-glutamate (R02282, EC 2.3.1.35). Catalysed by glutamate N-acetyltransferase / amino-acid N-acetyltransferase: Arnit_2235.

Reaction sequence 16
1. IMP <=> Xanthosine 5'-phosphate. IMP + NAD+ + H2O <=> Xanthosine 5'-phosphate + NADH + H+ (R01130, EC 1.1.1.205). Catalysed by IMP dehydrogenase: Arnit_1431.
2. Xanthosine 5'-phosphate <=> GMP. ATP + Xanthosine 5'-phosphate + Ammonia <=> AMP + Diphosphate + GMP (R01230, EC 6.3.5.2). Catalysed by GMP synthase (glutamine-hydrolysing): Arnit_1382, Arnit_2060. Alternatively: ATP + Xanthosine 5'-phosphate + L-Glutamine + H2O <=> AMP + Diphosphate + GMP + L-Glutamate (R01231, EC 6.3.5.2). Catalysed by GMP synthase (glutamine-hydrolysing): Arnit_1382, Arnit_2060.
3. GMP <=> GDP. ATP + GMP <=> ADP + GDP (R00332, EC 2.7.4.8). Catalysed by guanylate kinase: Arnit_0783.
4. GDP <=> GTP. ATP + GDP <=> ADP + GTP (R00330, EC 2.7.4.6). Catalysed by nucleoside-diphosphate kinase: Arnit_2748.

Reaction sequence 17
1. UMP <=> UDP. ATP + UMP <=> ADP + UDP (R00158, EC 2.7.4.22). Catalysed by uridylate kinase: Arnit_0920.
2. UDP <=> UTP. ATP + UDP <=> ADP + UTP (R00156, EC 2.7.4.6). Catalysed by nucleoside-diphosphate kinase: Arnit_2748.
3. UTP <=> CTP. ATP + UTP + Ammonia <=> ADP + Orthophosphate + CTP (R00571, EC 6.3.4.2). Catalysed by CTP synthase: Arnit_3028. Alternatively: ATP + UTP + L-Glutamine + H2O <=> ADP + Orthophosphate + CTP + L-Glutamate (R00573, EC 6.3.4.2). Catalysed by CTP synthase: Arnit_3028.
4. CTP <=> CDP. ATP + CDP <=> ADP + CTP (R00570, EC 2.7.4.6). Catalysed by nucleoside-diphosphate kinase: Arnit_2748.

Reaction sequence 18
1. L-Aspartate <=> 4-Phospho-L-aspartate. Reaction R00480 (Arnit_1733, Arnit_2466), as in step 1 of reaction sequence 5.
2. 4-Phospho-L-aspartate <=> L-Aspartate 4-semialdehyde. Reaction R02291 (Arnit_2232), as in step 2 of reaction sequence 5.
3. L-Aspartate 4-semialdehyde <=> L-2,4-Diaminobutanoate. L-Glutamate + L-Aspartate 4-semialdehyde <=> 2-Oxoglutarate + L-2,4-Diaminobutanoate (R06977, EC 2.6.1.76). Catalysed by diaminobutyrate-2-oxoglutarate transaminase: Arnit_1223, Arnit_2468.
4. L-2,4-Diaminobutanoate <=> N(gamma)-Acetyldiaminobutyrate. L-2,4-Diaminobutanoate + Acetyl-CoA <=> N(gamma)-Acetyldiaminobutyrate + CoA (R06978, EC 2.3.1.178). Catalysed by L-2,4-diaminobutyric acid acetyltransferase: Arnit_2469.
5. N(gamma)-Acetyldiaminobutyrate <=> Ectoine. N(gamma)-Acetyldiaminobutyrate <=> H2O + Ectoine (R06979, EC 4.2.1.108). Catalysed by L-ectoine synthase: Arnit_2467.

Reaction sequence 19
1. Sedoheptulose 7-phosphate <=> D-glycero-beta-D-manno-Heptose 7-phosphate (R05645, EC 5.3.1.28). Catalysed by D-sedoheptulose 7-phosphate isomerase: Arnit_0940, Arnit_2923.
2. D-glycero-beta-D-manno-Heptose 7-phosphate <=> D-glycero-beta-D-manno-Heptose 1,7-bisphosphate. ATP + D-glycero-beta-D-manno-Heptose 7-phosphate <=> ADP + D-glycero-beta-D-manno-Heptose 1,7-bisphosphate (R05646, EC 2.7.1.167). Catalysed by D-beta-D-heptose 7-phosphate kinase / D-beta-D-heptose 1-phosphate adenosyltransferase: Arnit_0939.
3. D-glycero-beta-D-manno-Heptose 1,7-bisphosphate <=> D-glycero-beta-D-manno-Heptose 1-phosphate. D-glycero-beta-D-manno-Heptose 1,7-bisphosphate + H2O <=> D-glycero-beta-D-manno-Heptose 1-phosphate + Orthophosphate (R05647, EC 3.1.3.82). Catalysed by D-glycero-D-manno-heptose 1,7-bisphosphate phosphatase: Arnit_0936.
4. D-glycero-beta-D-manno-Heptose 1-phosphate <=> ADP-D-glycero-beta-D-manno-heptose. ATP + D-glycero-beta-D-manno-Heptose 1-phosphate <=> Diphosphate + ADP-D-glycero-beta-D-manno-heptose (R05644, EC 2.7.7.70). Catalysed by D-beta-D-heptose 7-phosphate kinase / D-beta-D-heptose 1-phosphate adenosyltransferase: Arnit_0939.
5. ADP-D-glycero-beta-D-manno-heptose <=> ADP-L-glycero-beta-D-manno-heptose (R05176, EC 5.1.3.20). Catalysed by ADP-L-glycero-D-manno-heptose 6-epimerase: Arnit_0938.

Reaction sequence 20
1. L-Aspartate <=> Iminoaspartate. L-Aspartate + Oxygen <=> Iminoaspartate + Hydrogen peroxide (R00481, EC 1.4.3.16). Catalysed by L-aspartate oxidase: Arnit_2063.
2. Iminoaspartate <=> Quinolinate. Quinolinate + 2 H2O + Orthophosphate <=> Iminoaspartate + Glycerone phosphate (R04292, EC 2.5.1.72). Catalysed by quinolinate synthase: Arnit_0472.
3. Quinolinate <=> Nicotinate D-ribonucleotide. Nicotinate D-ribonucleotide + Diphosphate + CO2 <=> Quinolinate + 5-Phospho-alpha-D-ribose 1-diphosphate (R03348, EC 2.4.2.19). Catalysed by nicotinate-nucleotide pyrophosphorylase (carboxylating): Arnit_0473.
4. Nicotinate D-ribonucleotide <=> Deamino-NAD+. ATP + Nicotinate D-ribonucleotide <=> Diphosphate + Deamino-NAD+ (R03005, EC 2.7.7.18). Catalysed by nicotinate-nucleotide adenylyltransferase: Arnit_0421.
5. Deamino-NAD+ <=> NAD+. ATP + Deamino-NAD+ + Ammonia <=> AMP + Diphosphate + NAD+ (R00189, EC 6.3.1.5). Catalysed by NAD+ synthase: Arnit_1875.

Reaction sequence 21
1. D-Fructose 6-phosphate + D-Glyceraldehyde 3-phosphate <=> D-Erythrose 4-phosphate + D-Xylulose 5-phosphate (R01067, EC 2.2.1.1). Catalysed by transketolase: Arnit_2527, Arnit_2929, Arnit_2930.
2. D-Erythrose 4-phosphate + D-Fructose 6-phosphate <=> Sedoheptulose 7-phosphate + D-Glyceraldehyde 3-phosphate. Sedoheptulose 7-phosphate + D-Glyceraldehyde 3-phosphate <=> D-Erythrose 4-phosphate + D-Fructose 6-phosphate (R08575, EC 2.2.1.2). Catalysed by transaldolase: Arnit_2857.
3. Sedoheptulose 7-phosphate + D-Glyceraldehyde 3-phosphate <=> D-Ribose 5-phosphate + D-Xylulose 5-phosphate (R01641, EC 2.2.1.1). Catalysed by transketolase: Arnit_2527, Arnit_2929, Arnit_2930.
4. D-Xylulose 5-phosphate <=> D-Ribulose 5-phosphate. D-Ribulose 5-phosphate <=> D-Xylulose 5-phosphate (R01529, EC 5.1.3.1). Catalysed by ribulose-phosphate 3-epimerase: Arnit_2160.
5. D-Ribulose 5-phosphate <=> D-Ribose 5-phosphate. D-Ribose 5-phosphate <=> D-Ribulose 5-phosphate (R01056, EC 5.3.1.6). Catalysed by ribose 5-phosphate isomerase B: Arnit_0907.

Reaction sequence 22
1. Pantothenate <=> D-4'-Phosphopantothenate. ATP + Pantothenate <=> ADP + D-4'-Phosphopantothenate (R03018, EC 2.7.1.33). Catalysed by type III pantothenate kinase: Arnit_0544.
2. D-4'-Phosphopantothenate <=> (R)-4'-Phosphopantothenoyl-L-cysteine. CTP + D-4'-Phosphopantothenate + L-Cysteine <=> CMP + Diphosphate + (R)-4'-Phosphopantothenoyl-L-cysteine (R04231, EC 6.3.2.5). Catalysed by phosphopantothenoylcysteine decarboxylase / phosphopantothenate---cysteine ligase: Arnit_2915.
3. (R)-4'-Phosphopantothenoyl-L-cysteine <=> Pantetheine 4'-phosphate. (R)-4'-Phosphopantothenoyl-L-cysteine <=> Pantetheine 4'-phosphate + CO2 (R03269, EC 4.1.1.36). Catalysed by phosphopantothenoylcysteine decarboxylase / phosphopantothenate---cysteine ligase: Arnit_2915.
4. Pantetheine 4'-phosphate <=> Dephospho-CoA. ATP + Pantetheine 4'-phosphate <=> Diphosphate + Dephospho-CoA (R03035, EC 2.7.7.3). Catalysed by pantetheine-phosphate adenylyltransferase: Arnit_1965.
5. Dephospho-CoA <=> CoA. ATP + Dephospho-CoA <=> ADP + CoA (R00130, EC 2.7.1.24). Catalysed by dephospho-CoA kinase: Arnit_0226.

Reaction sequence 23
1. Pimeloyl-[acyl-carrier protein] <=> 8-Amino-7-oxononanoate. Pimeloyl-[acyl-carrier protein] + L-Alanine <=> 8-Amino-7-oxononanoate + Acyl-carrier protein + CO2 (R10124, EC 2.3.1.47). Catalysed by 8-amino-7-oxononanoate synthase: Arnit_2820.
2. New starting compound: Pimeloyl-CoA <=> 8-Amino-7-oxononanoate. Pimeloyl-CoA + L-Alanine <=> 8-Amino-7-oxononanoate + CoA + CO2 (R03210, EC 2.3.1.47). Catalysed by 8-amino-7-oxononanoate synthase: Arnit_2820.
3. 8-Amino-7-oxononanoate <=> 7,8-Diaminononanoate. S-Adenosyl-L-methionine + 8-Amino-7-oxononanoate <=> S-Adenosyl-4-methylthio-2-oxobutanoate + 7,8-Diaminononanoate (R03231, EC 2.6.1.62). Catalysed by adenosylmethionine---8-amino-7-oxononanoate aminotransferase: Arnit_2389.
4. 7,8-Diaminononanoate <=> Dethiobiotin. ATP + 7,8-Diaminononanoate + CO2 <=> ADP + Orthophosphate + Dethiobiotin (R03182, EC 6.3.3.3). Catalysed by dethiobiotin synthetase: Arnit_2465.
5. Dethiobiotin <=> Biotin. Dethiobiotin + Sulfur donor + 2 S-Adenosyl-L-methionine + 2 e- + 2 H+ <=> Biotin + 2 L-Methionine + 2 5'-Deoxyadenosine (R01078, EC 2.8.1.6). Catalysed by biotin synthase: Arnit_2960.

Reaction sequence 24
1. GTP <=> (8S)-3',8-Cyclo-7,8-dihydroguanosine 5'-triphosphate. GTP + S-Adenosyl-L-methionine + Reduced acceptor <=> (8S)-3',8-Cyclo-7,8-dihydroguanosine 5'-triphosphate + 5'-Deoxyadenosine + L-Methionine + Acceptor (R09394, EC 4.1.99.22). Catalysed by GTP 3',8-cyclase: Arnit_0594.
2. (8S)-3',8-Cyclo-7,8-dihydroguanosine 5'-triphosphate <=> Precursor Z. (8S)-3',8-Cyclo-7,8-dihydroguanosine 5'-triphosphate + H2O <=> Precursor Z + Diphosphate (R11372, EC 4.6.1.17). Catalysed by cyclic pyranopterin monophosphate synthase: Arnit_3044.
3. Precursor Z <=> Molybdopterin. Precursor Z + 2 Thiocarboxy-[sulfur-carrier protein] <=> Molybdopterin + 2 Sulfur-carrier protein (R09395, EC 2.8.1.12). Catalysed by molybdopterin synthase catalytic subunit: Arnit_2633.
4. Molybdopterin <=> Adenylated molybdopterin. ATP + Molybdopterin <=> Diphosphate + Adenylated molybdopterin (R09726, EC 2.7.7.75). Catalysed by molybdopterin adenylyltransferase: Arnit_1556.
5. Adenylated molybdopterin <=> Molybdoenzyme molybdenum cofactor. Adenylated molybdopterin + Molybdate <=> Molybdoenzyme molybdenum cofactor + AMP + H2O (R09735, EC 2.10.1.1). Catalysed by molybdopterin molybdotransferase: Arnit_0501, Arnit_1819.

Reaction sequence 25
1. Chorismate <=> 3-[(1-Carboxyvinyl)oxy]benzoate. Chorismate <=> 3-[(1-Carboxyvinyl)oxy]benzoate + H2O (R10666, EC 4.2.1.151). Catalysed by chorismate dehydratase: Arnit_2635.
2. 3-[(1-Carboxyvinyl)oxy]benzoate <=> 6-Amino-6-deoxyfutalosine. S-Adenosyl-L-methionine + 3-[(1-Carboxyvinyl)oxy]benzoate + H2O <=> 6-Amino-6-deoxyfutalosine + L-Methionine + HCO3- (R10667, EC 2.5.1.120). Catalysed by aminodeoxyfutalosine synthase: Arnit_2823.
3. 6-Amino-6-deoxyfutalosine <=> Dehypoxanthine futalosine. 6-Amino-6-deoxyfutalosine + H2O <=> Dehypoxanthine futalosine + Adenine (R10668, EC 3.2.2.30). Catalysed by adenosylhomocysteine/aminodeoxyfutalosine nucleosidase: Arnit_2332.
4. Dehypoxanthine futalosine <=> Cyclic dehypoxanthine futalosine. Dehypoxanthine futalosine + S-Adenosyl-L-methionine <=> Cyclic dehypoxanthine futalosine + 5'-Deoxyadenosine + L-Methionine (R08588, EC 1.21.98.1). Catalysed by cyclic dehypoxanthinyl futalosine synthase: Arnit_1727.
5. Cyclic dehypoxanthine futalosine <=> 1,4-Dihydroxy-6-naphthoate. Cyclic dehypoxanthine futalosine <=> 1,4-Dihydroxy-6-naphthoate + Glycerone (R08589, EC 4.1.99.29). Catalysed by 5,8-dihydroxy-2-naphthoate synthase: Arnit_2964.

Reaction sequence 26
1. IMP <=> N6-(1,2-Dicarboxyethyl)-AMP. GTP + IMP + L-Aspartate <=> GDP + Orthophosphate + N6-(1,2-Dicarboxyethyl)-AMP (R01135, EC 6.3.4.4). Catalysed by adenylosuccinate synthase: Arnit_0238.
2. N6-(1,2-Dicarboxyethyl)-AMP <=> AMP. N6-(1,2-Dicarboxyethyl)-AMP <=> Fumarate + AMP (R01083, EC 4.3.2.2). Catalysed by adenylosuccinate lyase: Arnit_0089.
3. AMP <=> ADP. ATP + AMP <=> 2 ADP (R00127, EC 2.7.4.3). Catalysed by adenylate kinase: Arnit_1132, Arnit_1133.
4. ADP <=> ATP. ATP + NDP <=> ADP + Nucleoside triphosphate (R00331, EC 2.7.4.6). Catalysed by nucleoside-diphosphate kinase: Arnit_2748.

Reaction sequence 27
1. D-Ribulose 5-phosphate <=> D-Arabinose 5-phosphate. D-Arabinose 5-phosphate <=> D-Ribulose 5-phosphate (R01530, EC 5.3.1.13). Catalysed by arabinose-5-phosphate isomerase: Arnit_0149.
2. D-Arabinose 5-phosphate <=> 3-Deoxy-D-manno-octulosonate 8-phosphate. 3-Deoxy-D-manno-octulosonate 8-phosphate + Orthophosphate <=> Phosphoenolpyruvate + D-Arabinose 5-phosphate + H2O (R03254, EC 2.5.1.55). Catalysed by 2-dehydro-3-deoxyphosphooctonate aldolase (KDO 8-P synthase): Arnit_2289.
3. 3-Deoxy-D-manno-octulosonate 8-phosphate <=> 3-Deoxy-D-manno-octulosonate. 3-Deoxy-D-manno-octulosonate 8-phosphate + H2O <=> 3-Deoxy-D-manno-octulosonate + Orthophosphate (R03350, EC 3.1.3.45). Catalysed by 3-deoxy-D-manno-octulosonate 8-phosphate phosphatase (KDO 8-P phosphatase): Arnit_1954.
4. 3-Deoxy-D-manno-octulosonate <=> CMP-3-deoxy-D-manno-octulosonate. CTP + 3-Deoxy-D-manno-octulosonate <=> Diphosphate + CMP-3-deoxy-D-manno-octulosonate (R03351, EC 2.7.7.38). Catalysed by 3-deoxy-manno-octulosonate cytidylyltransferase (CMP-KDO synthetase): Arnit_1656.

Reaction sequence 28
1. Tetrahydrofolate <=> 5,10-Methylenetetrahydrofolate. 5,10-Methylenetetrahydrofolate + Glycine + H2O <=> Tetrahydrofolate + L-Serine (R00945, EC 2.1.2.1). Catalysed by glycine hydroxymethyltransferase: Arnit_0926.
2. 5,10-Methylenetetrahydrofolate <=> 5,10-Methenyltetrahydrofolate. 5,10-Methylenetetrahydrofolate + NADP+ <=> 5,10-Methenyltetrahydrofolate + NADPH (R01220, EC 1.5.1.5). Catalysed by methylenetetrahydrofolate dehydrogenase (NADP+) / methenyltetrahydrofolate cyclohydrolase: Arnit_0909.
3. 5,10-Methenyltetrahydrofolate <=> 10-Formyltetrahydrofolate. 5,10-Methenyltetrahydrofolate + H2O <=> 10-Formyltetrahydrofolate + H+ (R01655, EC 3.5.4.9). Catalysed by methylenetetrahydrofolate dehydrogenase (NADP+) / methenyltetrahydrofolate cyclohydrolase: Arnit_0909.
4. 10-Formyltetrahydrofolate <=> Tetrahydrofolate. Tetrahydrofolate + Formate + ATP <=> ADP + Orthophosphate + 10-Formyltetrahydrofolate (R00943, EC 6.3.4.3). Catalysed by formate--tetrahydrofolate ligase: Arnit_1014.

Reaction sequence 29
1. beta-D-Glucose 6-phosphate <=> D-Glucono-1,5-lactone 6-phosphate. beta-D-Glucose 6-phosphate + NADP+ <=> D-Glucono-1,5-lactone 6-phosphate + NADPH + H+ (R02736, EC 1.1.1.363, 1.1.1.49). Catalysed by glucose-6-phosphate 1-dehydrogenase: Arnit_0214.
2. D-Glucono-1,5-lactone 6-phosphate <=> 6-Phospho-D-gluconate. D-Glucono-1,5-lactone 6-phosphate + H2O <=> 6-Phospho-D-gluconate (R02035, EC 3.1.1.31). Catalysed by 6-phosphogluconolactonase: Arnit_0215.
3. 6-Phospho-D-gluconate <=> 2-Dehydro-3-deoxy-6-phospho-D-gluconate. 6-Phospho-D-gluconate <=> 2-Dehydro-3-deoxy-6-phospho-D-gluconate + H2O (R02036, EC 4.2.1.12). Catalysed by phosphogluconate dehydratase: Arnit_0216.
4. 2-Dehydro-3-deoxy-6-phospho-D-gluconate <=> D-Glyceraldehyde 3-phosphate + Pyruvate (R05605, EC 4.1.2.14). Catalysed by 2-dehydro-3-deoxyphosphogluconate aldolase / (4S)-4-hydroxy-2-oxoglutarate aldolase: Arnit_0217.

Reaction sequence 30
1. Sulfate <=> Adenylyl sulfate. ATP + Sulfate <=> Diphosphate + Adenylyl sulfate (R00529, EC 2.7.7.4). Catalysed by sulfate adenylyltransferase subunit 1: Arnit_3091; sulfate adenylyltransferase subunit 2: Arnit_3090; sulfate adenylyltransferase: Arnit_2933.
2. Adenylyl sulfate <=> 3'-Phosphoadenylyl sulfate. ATP + Adenylyl sulfate <=> ADP + 3'-Phosphoadenylyl sulfate (R00509, EC 2.7.1.25). Catalysed by adenylylsulfate kinase: Arnit_2077, Arnit_2932.
3. 3'-Phosphoadenylyl sulfate <=> Sulfite. Thioredoxin + 3'-Phosphoadenylyl sulfate <=> Thioredoxin disulfide + Sulfite + Adenosine 3',5'-bisphosphate (R02021, EC 1.8.4.8). Catalysed by phosphoadenosine phosphosulfate reductase: Arnit_3089.
4. Sulfite <=> Hydrogen sulfide. Hydrogen sulfide + 6 Oxidized ferredoxin + 3 H2O <=> Sulfite + 6 Reduced ferredoxin + 6 H+ (R00859, EC 1.8.7.1). Catalysed by sulfite reductase (ferredoxin): Arnit_3092.

Reaction sequence 31
1. Nitrate <=> Nitrite. Nitrite + H2O + 2 Oxidized ferredoxin <=> Nitrate + 2 Reduced ferredoxin (R00791, EC 1.7.7.2). Catalysed by ferredoxin-nitrate reductase: Arnit_0403. Alternatively: Nitrite + Acceptor + H2O <=> Nitrate + Reduced acceptor (R00798, EC 1.7.99.-). Catalysed by nitrate reductase (cytochrome): Arnit_0588; nitrate reductase (cytochrome), electron transfer subunit: Arnit_0585.
2. Nitrite <=> Ammonia. Ammonia + 3 NAD+ + 2 H2O <=> Nitrite + 3 NADH + 3 H+ (R00787, EC 1.7.1.4). Catalysed by nitrite reductase [NAD(P)H] small subunit: Arnit_0396; nitrite reductase [NAD(P)H] large subunit: Arnit_0397. Alternatively: Ammonia + 3 NADP+ + 2 H2O <=> Nitrite + 3 NADPH + 3 H+ (R00789, EC 1.7.1.4). Catalysed by nitrite reductase [NAD(P)H] small subunit: Arnit_0396; nitrite reductase [NAD(P)H] large subunit: Arnit_0397.

Reaction sequence 32
1. 3-Methyl-2-oxobutanoic acid + Acetyl-CoA <=> alpha-Isopropylmalate. alpha-Isopropylmalate + CoA <=> Acetyl-CoA + 3-Methyl-2-oxobutanoic acid + H2O (R01213, EC 2.3.3.13). Catalysed by 2-isopropylmalate synthase: Arnit_0711, Arnit_1234.

This pathway is Metabolic pathways - Arcobacter nitrofigilis.
KEGG pathway ant01100
